Pathway: Novobiocin biosynthesis - Streptomyces malaysiensis subsp. malaysiensis CGMCC0516
KEGG pathway sauo00401
Organism: Streptomyces malaysiensis subsp. malaysiensis CGMCC0516 (Prokaryotes > Bacteria > Actinomycetota > Streptomyces)
Derived from the reference map by orthology, which does not show that the pathway is active here.
Class: Metabolism > Biosynthesis of other secondary metabolites

Reactions
- L-Tyrosine <=> 3-(4-Hydroxyphenyl)pyruvate. L-Tyrosine + 2-Oxoglutarate <=> 3-(4-Hydroxyphenyl)pyruvate + L-Glutamate (R00734, EC 2.6.1.1, 2.6.1.9). Catalysed by aspartate aminotransferase: BV401_01995, BV401_25950, BV401_34450; histidinol-phosphate aminotransferase: BV401_01175, BV401_03755, BV401_04860, BV401_12560, BV401_13405, BV401_22805.
- Prephenate => 3-(4-Hydroxyphenyl)pyruvate. Prephenate + NAD+ <=> 3-(4-Hydroxyphenyl)pyruvate + CO2 + NADH + H+ (R01728, EC 1.3.1.12). Catalysed by prephenate dehydrogenase: BV401_12035.

Compounds on the reference map, across all species
L-Tyrosine; L-Proline; Prephenate; 3-(4-Hydroxyphenyl)pyruvate; Coumermycin A1; Novobiocin; Clorobiocin; 3-Dimethylallyl-4-hydroxyphenylpyruvate; 3-Dimethylallyl-4-hydroxymandelic acid; 3-Dimethylallyl-4-hydroxybenzoate; 3-Dimethylallyl-4-hydroxybenzaldehyde; 3-Dimethylallyl-beta-hydroxy-L-tyrosyl-[pcp]; L-Tyrosyl-[pcp]; beta-Hydroxy-L-tyrosyl-[pcp]; beta-Keto-L-tyrosyl-[pcp]; 2-Hydroxy-beta-keto-L-tyrosyl-[pcp]; 3-Amino-4,7-dihydroxycoumarin; 3-Amino-4,7-dihydroxy-8-chlorocoumarin; L-Prolyl-[pcp]; Chlorobiocic acid; Novclobiocin 105; Novclobiocin 104; Novobiocic acid; Demethyldecarbamoylnovobiocin; Decarbamoylnovobiocin; 3-Methylpyrrole-2,4-dicarboxylic acid; Coumermic acid; Coumermycin D; dTDP-5-dimethyl-L-lyxose; Pyrrole-2-carbonyl-[pcp]; 8-Demethylnovobiocic acid; 5-[[(4,7-Dihydroxy-2-oxo-2H-1-benzopyran-3-yl)amino]carbonyl]-4-methyl-1H-pyrrole-3-carboxylate

Drugs
- Coumermycin (USAN)

Related pathways
- Arginine and proline metabolism; Phenylalanine, tyrosine and tryptophan biosynthesis; Polyketide sugar unit biosynthesis
